AGORA2 Enterococcus faecalis T6: Vitamin B2 metabolism
Organism: Enterococcus faecalis T6
5 reactions and 5 genes.

1. Ferroxidase (FERO), EC 1.16.3.1
   4 Fe2+ + 4 proton + O2 => 4 Fe3+ + 2 Water  (cytosol)
   Genes: WMM_RS17280
   MetaNetX MNXR2250

2. GTP diphosphokinase (GTPDPK), EC 2.7.6.5
   ATP + GTP => AMP + Guanosine 3-diphosphate 5-triphosphate + proton  (cytosol)
   Genes: WMM_RS12670 or WMM_RS14945
   MetaNetX MNXR69192

3. pyrimidine phosphatase (PMDPHT), EC 3.1.3.-
   5-Amino-6-(5-phosphoribitylamino)uracil + Water => 4-(1-D-Ribitylamino)-5-aminouracil + hydrogenphosphate  (cytosol)
   Genes: 1169291.3.981.peg
   MetaNetX MNXR4352

4. Riboflavin Kinase (RBFK), EC 2.7.1.26
   ATP + Riboflavin => ADP + FMN + proton  (cytosol)
   Genes: 1169291.3.1227_17_19.peg
   KEGG R00549; MetaNetX MNXR103429

5. FMN Adenylyltransferase (FMNAT), EC 2.7.7.2
   ATP + FMN + proton => Flavin adenine dinucleotide oxidized + Diphosphate  (cytosol)
   Genes: 1169291.3.1227_17_19.peg
   Rhea 17240; KEGG R00161; MetaNetX MNXR95501